AGORA2 Pseudomonas aeruginosa LCT PA102: Sphingolipid metabolism
Organism: Pseudomonas aeruginosa LCT PA102
6 reactions and 3 genes.
Reactions are grouped by the subsystem they have in other AGORA2 strains.

reaction | equation | compartment | EC | gene rule | PMID
AGAGGCERH: N-Acetyl-D-galactosaminyl-(N-acetylneuraminyl)-D-galactosyl-D-glucosylceramide Hydrolase | N-Acetyl-D-galactosaminyl-1,4-beta-N-acetylneuraminyl-2,3-alpha-D- galactosyl-1,4-beta-D-glucosylceramide + Water <=> N-acetylneuraminate + GA2 | cytoplasm | - | WP_003113557.1 | -
DGALGCH: (N-Acetylneuraminyl)-D-galactosyl-D-glucosylceramide hydrolase | beta-D-Galactosyl-1,4-beta-D-glucosylceramide + N-acetylneuraminate <=> alpha-N-acetylneuraminosyl-(2->3)-beta-D-galactosyl-(1->4)-beta-D-glucosylceramide(1-) + Water | cytoplasm | - | WP_003113557.1 | -
NEU21: Sialidase, Cytosol (Neu2) | N-acetylneuraminosyl-D-galactosyl-N-acetyl-D-galactosaminyl-(N-acetylneuraminosyl)-D-galactosyl-D-glucosylceramide dianion + Water => N-acetylneuraminate + ganglioside GM1 | cytoplasm | - | WP_003113557.1 | -
SMS: Sphingomyelin Synthase (Homo Sapiens) | N-acylsphingosine + Phosphatidylcholine => diglyceride + sphingomyelin betaine | cytoplasm | - | WP_003092115.1 | -
r0788: S-Adenosyl-L-Methionine:Methylethanolamine Phosphate N-Methyltransferase | N-methylethanolaminium phosphate(1-) + S-Adenosyl-L-methionine <=> Phosphodimethylethanolamine + S-Adenosyl-L-homocysteine + 2 proton | cytoplasm | 2.1.1.103 | WP_003113243.1 | -
r0789: S-Adenosyl-L-Methionine:Phosphodimethylethanolamine N-Methyltransferase | Phosphodimethylethanolamine + S-Adenosyl-L-methionine <=> S-Adenosyl-L-homocysteine + choline phosphate(1-) | cytoplasm | 2.1.1.103 | WP_003113243.1 | -